One subsystem of Pseudomonas aeruginosa PA14 (Biobuilder-ai/coculture_Bmeg_Paer), a genome-scale metabolic model of Pseudomonas aeruginosa UCBPP-PA14: 12 reactions and 9 genes.
The model file names no subsystems; reactions are grouped by the subsystem or pathway that their identifiers have in BiGG, VMH, KEGG or MetaCyc, so a group may be only a fragment of its pathway.

- H2O + Two linked disacharide pentapeptide and tripeptide murein units (uncrosslinked, middle of chain) => D-Alanine + Two linked disacharide tetrapeptide and tripeptide murein units (uncrosslinked, middle of chain) in the periplasm. Murein D,D-carboxypeptidase (murein5p3p) (periplasm) (EC 3.4.16.4, 3.4.21.-), encoded by PA14_12100 or PA14_24690.
- 2 Undecaprenyl-diphospho-N-acetylmuramoyl-(N-acetylglucosamine)-L-ala-D-glu-meso-2,6-diaminopimeloyl-D-ala-D-ala [cytosol] => 2 H+ [cytosol] + 2 Undecaprenyl diphosphate [cytosol] + Two linked disacharide pentapeptide murein units (uncrosslinked, middle of chain) [periplasm]. Murein polymerizing transglycosylase (EC 2.4.1.-, 2.4.1.129), encoded by (PA14_62200 and PA14_57360 and PA14_60390) or (PA14_66670 and PA14_57360 and PA14_60390) or (PA14_04950 and PA14_57360 and PA14_60390).
- Two linked disacharide pentapeptide murein units (uncrosslinked, middle of chain) => D-Alanine + Two disacharide linked murein units, pentapeptide crosslinked tetrapeptide (A2pm->D-ala) (middle of chain) in the periplasm. Murein crosslinking transpeptidase 1A:(A2pm->D-ala) (periplasm) (EC 2.4.1.-, 2.4.1.129), encoded by PA14_12060 or PA14_57425 or PA14_62200 or PA14_66670.
- H2O + Two disacharide linked murein units, pentapeptide crosslinked tetrapeptide (A2pm->D-ala) (middle of chain) => D-Alanine + Two disacharide linked murein units, tetrapeptide corsslinked tetrapeptide (A2pm->D-ala) (middle of chain) in the periplasm. Murein D,D-carboxypeptidase (murein5px4p) (periplasm) (EC 3.4.16.4, 3.4.21.-), encoded by PA14_12100 or PA14_24690.
- H2O + Two disacharide linked murein units, pentapeptide crosslinked tetrapeptide (A2pm->D-ala) (middle of chain) => D-Alanyl-D-alanine + Two disacharide linked murein units, tripeptide crosslinked tetrapeptide (A2pm->D-ala) (middle of chain) in the periplasm. Murein L,D-carboxypeptidase (murein5px4p) (periplasm) (EC 3.4.17.13), no gene assigned.
- Two linked disacharide pentapeptide murein units (uncrosslinked, middle of chain) => D-Alanyl-D-alanine + Two disacharide linked murein units, pentapeptide corsslinked tripeptide (A2pm->A2pm) (middle of chain) in the periplasm. Murein crosslinking transpeptidase 1B:(A2pm->A2pm) (periplasm) (EC 2.4.1.-, 2.4.1.129), encoded by PA14_62200 or PA14_66670.
- H2O + Two disacharide linked murein units, pentapeptide corsslinked tripeptide (A2pm->A2pm) (middle of chain) => D-Alanyl-D-alanine + Two disacharide linked murein units, tripeptide crosslinked tripeptide (A2pm->A2pm) (middle of chain) in the periplasm. Murein L,D-carboxypeptidase (murein5px3p) (periplasm) (EC 3.4.17.13), no gene assigned.
- H2O + Two linked disacharide pentapeptide murein units (uncrosslinked, middle of chain) => D-Alanine + Two linked disacharide pentapeptide and tetrapeptide murein units (uncrosslinked, middle of chain) in the periplasm. Murein D,D-carboxypeptidase (murein5p5p) (periplasm) (EC 3.4.16.4, 3.4.21.-), encoded by PA14_12100 or PA14_24690.
- H2O + Two linked disacharide pentapeptide and tetrapeptide murein units (uncrosslinked, middle of chain) => D-Alanine + Two linked disacharide tetrapeptide murein units (uncrosslinked, middle of chain) in the periplasm. Murein D,D-carboxypeptidase (murein5p4p) (periplasm) (EC 3.4.16.4, 3.4.21.-), encoded by PA14_12100 or PA14_24690.
- Undecaprenyl-diphospho-N-acetylmuramoyl-(N-acetylglucosamine)-L-ala-D-glu-meso-2,6-diaminopimeloyl-D-ala-D-ala [cytosol] + Two linked disacharide pentapeptide murein units (uncrosslinked, middle of chain) [periplasm] => H+ [cytosol] + Undecaprenyl diphosphate [cytosol] + Three linked disacharide pentapeptide murein units (uncrosslinked, middle of chain) [periplasm]. Murein polymerizing transglycosylase 2 (three linked units) (EC 2.4.1.-, 2.4.1.129), encoded by (PA14_62200 and PA14_57360 and PA14_60390) or (PA14_66670 and PA14_57360 and PA14_60390) or (PA14_04950 and PA14_57360 and PA14_60390).
- Three linked disacharide pentapeptide murein units (uncrosslinked, middle of chain) => 2 D-Alanine + Three disacharide linked murein units (pentapeptide crosslinked tetrapeptide (A2pm->D-ala) tetrapeptide corsslinked tetrapeptide (A2pm->D-ala)) (middle of chain) in the periplasm. Murein crosslinking transpeptidase 1A:(A2pm->D-ala) (periplasm) (EC 2.4.1.-, 2.4.1.129), encoded by PA14_57425 or PA14_66670 or PA14_62200.
- H2O + Three disacharide linked murein units (pentapeptide crosslinked tetrapeptide (A2pm->D-ala) tetrapeptide corsslinked tetrapeptide (A2pm->D-ala)) (middle of chain) => D-Alanine + Three disacharide linked murein units (tetrapeptide crosslinked tetrapeptide (A2pm->D-ala) & tetrapeptide corsslinked tetrapeptide (A2pm->D-ala)) (middle of chain) in the periplasm. Murein D,D-carboxypeptidase (murein5px4px4p) (periplasm) (EC 3.4.16.4, 3.4.21.-), encoded by PA14_12100 or PA14_24690.

Subsystem: Murein Biosynthesis